One subsystem of 520.1019 (emmamglass/ProbioticsAndWomensHealth), a genome-scale metabolic model of Bordetella pertussis: 9 reactions and 8 genes.
The model file names no subsystems; reactions are grouped by the subsystem or pathway that their identifiers have in BiGG, VMH, KEGG or MetaCyc, so a group may be only a fragment of its pathway.
Identifiers like bpe:BP3484 are KEGG genes, often of other species, which seem to stand in for this genome's matching genes.

- D-Ribulose5-phosphate => 3-4-dihydroxy-2-butanone4-phosphate + Formate + H+ in the cytosol. 3,4-Dihydroxy-2-butanone 4-phosphate synthase (EC 4.1.99.12), encoded by bpe:BP3484 or bpe:BP0471.
- 4--1-D-Ribitylamino-5-aminouracil + 3-4-dihydroxy-2-butanone4-phosphate => 6-7-Dimethyl-8--1-D-ribityllumazine + 2 H2O + Phosphate + H+ in the cytosol. 5-amino-6-(D-ribitylamino)uracil butanedionetransferase (EC 2.5.1.78), encoded by bpe:BP3485.
- H+ + 2 6-7-Dimethyl-8--1-D-ribityllumazine => Riboflavin + 4--1-D-Ribitylamino-5-aminouracil in the cytosol. 6,7-Dimethyl-8-(1-D-ribityl)lumazine:6,7-dimethyl-8-(1-D-ribityl) (EC 2.5.1.9), encoded by bpe:BP2874.
- Riboflavin + ATP <=> ADP + FMN in the cytosol. ATP:riboflavin 5'-phosphotransferase (EC 2.7.1.26), encoded by bpe:BP1754 or sbr:SY1_23010.
- ATP + FMN => PPi + FAD in the cytosol. ATP:FMN adenylyltransferase (EC 2.7.7.2), encoded by bpe:BP1754 or sbr:SY1_23010.
- 3 H2O + GTP => 2,5-Diamino-6-(5'-phosphoribosylamino)-4-pyrimidineone + PPi + Formate + 3 H+ in the cytosol. GTP 7,8-8,9-dihydrolase (diphosphate-forming) (EC 3.5.4.25), encoded by bpe:BP3484 or arn:CGK93_10245.
- H2O + H+ + 2,5-Diamino-6-(5'-phosphoribosylamino)-4-pyrimidineone => 5-Amino-6--5-phosphoribosylaminouracil + NH3 in the cytosol. 2,5-Diamino-6-hydroxy-4-(5-phosphoribosylamino)-pyrimidine 2-aminohydrolase (EC 3.5.4.26), encoded by bbm:BN115_4020.
- 5-Amino-6--5-phosphoribitylaminouracil + NADP <=> NADPH + H+ + 5-Amino-6--5-phosphoribosylaminouracil in the cytosol. 5-Amino-6-(5-Phosphoribitylamino)Uracil:Nadp+ 1'-Oxidoreductase (EC 1.1.1.193), encoded by bbm:BN115_4020.
- O2 + 2 Quinol => 2 Chinone + 2 H2O in the cytosol. Hydroquinone:oxygen oxidoreductase (EC 1.14.18.1), no gene assigned.

Genes: bpe:BP3484, bpe:BP0471, arn:CGK93_10245, bpe:BP1754, sbr:SY1_23010, bbm:BN115_4020, bpe:BP3485, bpe:BP2874

Subsystem: Riboflavin metabolism